3,8-divinyl-chlorophyllide a biosynthesis I (aerobic, light-dependent) in an organism or community that the file does not name
Subsystem of bsubtilis (hollowjellyfish0405/GEM-Analysis-gapseq-AlphaGEM-Zebrafish), a genome-scale metabolic model of an organism or community that the file does not name. It holds 7 reactions and 2 genes.

1. Uroporphyrinogen-III carboxy-lyase, EC 4.1.1.37
   4 H+ + UroporphyrinogenIII => 4 CO2 + CoproporphyrinogenIII  (cytosol)
   Genes: sp_P32395_P32395

2. Coproporphyrinogen:oxygen oxidoreductase(decarboxylating), EC 1.3.3.3
   2 H+ + O2 + CoproporphyrinogenIII => 2 H2O + 2 CO2 + ProtoporphyrinogenIX  (cytosol)

3. Protoporphyrinogen-IX:oxygen oxidoreductase, EC 1.3.3.4
   3 O2 + 2 ProtoporphyrinogenIX => 6 H2O + 2 Protoporphyrin  (cytosol)
   Genes: sp_P32397_P32397

4. protoporphyrinogen oxidase (aerobic), EC 1.3.3.4
   1.5 O2 + ProtoporphyrinogenIX => 3 H2O + Protoporphyrin  (cytosol)
   Genes: sp_P32397_P32397

5. protoporphyrinogen oxidase (anaerobic), EC 1.3.3.4
   3 Fumarate + ProtoporphyrinogenIX => 3 Succinate + Protoporphyrin  (cytosol)
   Genes: sp_P32397_P32397

6. coproporphyrinogen oxidase, EC 1.3.3.3
   2 H+ + 2 O2 + CoproporphyrinogenIII => 2 CO2 + 2 H2O2 + ProtoporphyrinogenIX  (cytosol)

7. Uroporphyrinogen I carboxy-lyase, EC 4.1.1.37
   4 H+ + UroporphyrinogenI => 4 CO2 + CoproporphyrinogenI  (cytosol)
   Genes: sp_P32395_P32395

Genes: sp_P32395_P32395, sp_P32397_P32397